Galactose metabolism - Campylobacter coli 76339
KEGG pathway ccol00052
Organism: Campylobacter coli 76339 (Prokaryotes > Bacteria > Campylobacterota > Campylobacter)
The steps and any description are KEGG's general ones. This genome's genes are matched to them by orthology.
Class: Metabolism > Carbohydrate metabolism

Reactions:
  UDP-alpha-D-galactose <=> UDP-glucose. UDP-glucose <=> UDP-alpha-D-galactose (R00291, EC 5.1.3.2). Catalysed by UDP-glucose 4-epimerase: BN865_07110, BN865_09970.
  D-Glucose 1-phosphate <=> UDP-glucose. UTP + D-Glucose 1-phosphate <=> Diphosphate + UDP-glucose (R00289, EC 2.7.7.9). Catalysed by UTP--glucose-1-phosphate uridylyltransferase: BN865_06130.
  D-Glucose 1-phosphate <=> alpha-D-Glucose 6-phosphate (R00959, EC 5.4.2.2). Catalysed by phosphomannomutase / phosphoglucomutase: BN865_07300.
